A KEGG organism pathway
Organism: Salmonella enterica subsp. enterica serovar Bareilly (Prokaryotes > Bacteria > Enterobacteria > Salmonella)
Projected from a reference pathway through KEGG orthologs, so not all of it need apply to this organism.

[Reaction sequence 1]
1. Sulfate => Adenylyl sulfate. ATP + Sulfate <=> Diphosphate + Adenylyl sulfate (R00529, EC 2.7.7.4). Catalysed by sulfate adenylyltransferase subunit 1: cysN (SEEB0189_005485); sulfate adenylyltransferase subunit 2: SEEB0189_005480.
2. Adenylyl sulfate => 3'-Phosphoadenylyl sulfate. ATP + Adenylyl sulfate <=> ADP + 3'-Phosphoadenylyl sulfate (R00509, EC 2.7.1.25). Catalysed by adenylylsulfate kinase: SEEB0189_005490.
3. 3'-Phosphoadenylyl sulfate => Sulfite. Thioredoxin + 3'-Phosphoadenylyl sulfate <=> Thioredoxin disulfide + Sulfite + Adenosine 3',5'-bisphosphate (R02021, EC 1.8.4.8). Catalysed by phosphoadenosine phosphosulfate reductase: SEEB0189_005425.
4. Sulfite => Hydrogen sulfide. Hydrogen sulfide + 3 NADP+ + 3 H2O <=> Sulfite + 3 NADPH + 3 H+ (R00858, EC 1.8.1.2). Catalysed by sulfite reductase (NADPH) flavoprotein alpha-component: cysJ (SEEB0189_005415); sulfite reductase (NADPH) hemoprotein beta-component: SEEB0189_005420.

[Further reactions]
* Hydrogen sulfide => L-Cysteine. O-Acetyl-L-serine + Hydrogen sulfide <=> L-Cysteine + Acetate (R00897, EC 2.5.1.47). Catalysed by cysteine synthase: SEEB0189_007415.
* Links Tetrathionate and Thiosulfate. Tetrathionate + 2 e- <=> 2 Thiosulfate (R10150). Catalysed by tetrathionate reductase subunit A: SEEB0189_012620; tetrathionate reductase subunit B: SEEB0189_012610; tetrathionate reductase subunit C: SEEB0189_012615.

The pathway described above: Sulfur cycle - Salmonella enterica subsp. enterica serovar Bareilly
KEGG pathway seeb01320
Class: Pathway map

[Modules complete in this genome]
* Cysteine biosynthesis, serine => cysteine (M00021)
* Assimilatory sulfate reduction, sulfate => H2S (M00176)
